One subsystem of AGORA2 Salmonella enterica subsp enterica serovar Enteritidis str CDC 2010K 1810, a genome-scale metabolic model of Salmonella enterica subsp enterica serovar Enteritidis str CDC 2010K 1810, version 2.01: 13 reactions and 12 genes.

- 5-amino-1-(5-phospho-D-ribosyl)imidazole-4-carboxylate + H+ → 5-amino-1-(5-phospho-D-ribosyl)imidazole + CO2 in the cytosol. 5aizc decarboxylase (EC 4.1.1.21), encoded by (SEEE1810_RS32745 and SEEE1810_RS32750) or SEEE1810_RS32745 or SEEE1810_RS32750.
- Adenosine + H2O + H+ → Inosine + Ammonium in the cytosol. Adenosine Deaminase (EC 3.5.4.4), encoded by SEEE1810_RS40985.
- Inosine + phosphate ⇌ Hypoxanthine + alpha-D-Ribose 1-phosphate in the cytosol. Purine-Nucleoside Phosphorylase (Inosine) (EC 2.4.2.1, 2.4.2.15), encoded by SEEE1810_RS38100 or SEEE1810_RS34825.
- Deoxyinosine + phosphate ⇌ 2-Deoxy-D-ribose 1-phosphate + Hypoxanthine in the cytosol. Purine-Nucleoside Phosphorylase (Deoxyinosine) (EC 2.4.2.1, 2.4.2.4), encoded by SEEE1810_RS38100 or SEEE1810_RS34825.
- 2-deoxyadenosine + phosphate ⇌ 2-Deoxy-D-ribose 1-phosphate + Adenine in the cytosol. Purine-Nucleoside Phosphorylase (Deoxyadenosine) (EC 2.4.2.1), encoded by SEEE1810_RS38100 or SEEE1810_RS34825.
- Deoxyguanosine + phosphate ⇌ 2-Deoxy-D-ribose 1-phosphate + Guanine in the cytosol. Purine-Nucleoside Phosphorylase (Deoxyguanosine) (EC 2.4.2.1, 2.4.2.4), encoded by SEEE1810_RS38100 or SEEE1810_RS34825.
- Guanosine + phosphate ⇌ Guanine + alpha-D-Ribose 1-phosphate in the cytosol. Purine-Nucleoside Phosphorylase (Guanosine) (EC 2.4.2.1, 2.4.2.15), encoded by SEEE1810_RS38100 or SEEE1810_RS34825.
- Adenosine + H2O → Adenine + D-ribose in the cytosol. adenosine hydrolase (EC 3.2.2.8), encoded by SEEE1810_RS38485.
- Allantoin + H2O → allantoate + H+ in the cytosol. allantoinase (EC 3.5.2.5), encoded by SEEE1810_RS32695.
- H2O + IMP → Inosine + phosphate in the cytosol. 5-Nucleotidase (IMP) (EC 3.1.3.5, 3.1.3.99), encoded by SEEE1810_RS40395 or SEEE1810_RS38390.
- NAD+ + (-)-Ureidoglycolate → H+ + NADH + Oxalureate in the cytosol. ureidoglycolate dehydrogenase (EC 1.1.1.154), encoded by SEEE1810_RS32720.
- NADP+ + (-)-Ureidoglycolate ⇌ H+ + NADPH + Oxalureate in the cytosol. (S)-urdglyc[c]:nad[c]P+ oxidoreductase (EC 1.1.1.154), encoded by SEEE1810_RS32720.
- 5-Phospho-alpha-D-ribose 1-diphosphate + Xanthine → Diphosphate + Xanthosine 5-phosphate in the cytosol. xanthine phosphoribosyltransferase (EC 2.4.2.22, 2.4.2.8), encoded by SEEE1810_RS27450 or SEEE1810_RS31675.

Genes: SEEE1810_RS32745, SEEE1810_RS32750, SEEE1810_RS40985, SEEE1810_RS38485, SEEE1810_RS32695, SEEE1810_RS40395, SEEE1810_RS38390, SEEE1810_RS38100, SEEE1810_RS34825, SEEE1810_RS32720, SEEE1810_RS27450, SEEE1810_RS31675

Subsystem: Purine catabolism